Vitamins and Cofactor Biosynthesis in an organism or community that the file does not name
Subsystem of lane122s000607_bin.1.p (franciscozorrilla/soil_auxo), a genome-scale metabolic model of an organism or community that the file does not name. It holds 3 reactions and 3 genes.
The model file names no subsystems; reactions are grouped by the subsystem or pathway that their identifiers have in BiGG, VMH, KEGG or MetaCyc, so a group may be only a fragment of its pathway.

reaction | equation | compartment | EC | gene rule | PMID
Acyl Carrier Protein Synthase | Coenzyme A + H2O => 2 H+ + Pantetheine 4'-phosphate + Adenosine 3',5'-bisphosphate | cytosol | 3.6.1.- | NODE_1014_length_2629_cov_1_706897_2 | -
Adenosylcobinamide-phosphate synthase | Adenosyl-cobyric acid + 1-Aminopropan-2-ol + ATP => Adenosyl cobinamide + ADP + H+ + Phosphate | cytosol | 6.3.1.10 | NODE_11_length_13353_cov_2_368259_2 | -
Phosphopantothenate-cysteine ligase | D-4'-Phosphopantothenate + CTP + L-Cysteine => N-((R)-4-Phosphopantothenoyl)-L-cysteine + CDP + H+ + Phosphate | cytosol | 6.3.2.5 | NODE_16_length_11182_cov_1_863575_9 | -